One subsystem of AGORA2 Enterococcus faecalis TX0043, a genome-scale metabolic model of Enterococcus faecalis TX0043, version 2.01: 12 reactions and 2 genes.

1. adenosylcobinamide amidohydrolase, EC 3.5.1.90
   adenosyl-cobyric acid + 1-Aminopropan-2-ol <=> Adenosyl cobinamide + Water  (cytosol)
   Genes: WP_002358005.1

2. Adenosyl cobinamide kinase, EC 2.7.1.156
   Adenosyl cobinamide + ATP => Adenosyl cobinamide phosphate + ADP + proton  (cytosol)

3. Adenosyl cobinamide phosphate guanyltransferase, EC 2.7.1.156
   Adenosyl cobinamide phosphate + GTP + proton => Adenosine-GDP-cobinamide + Diphosphate  (cytosol)

4. Adenosylcobalamin 5-phosphate synthase, EC 3.1.3.73
   Adenosine-GDP-cobinamide + N1-(alpha-D-ribosyl)-5,6-dimethylbenzimidazole => Adenosylcobalamin + GMP + proton  (cytosol)

5. Cobinamide adenyltransferase, EC 2.5.1.17
   ATP + Cobinamide + proton <=> Adenosyl cobinamide + triphosphate(5-)  (cytosol)

6. Oxygen Independent coproporphyrinogen-III oxidase, EC 1.3.99.22
   2 S-Adenosyl-L-methionine + Coproporphyrinogen III => 2 Carbon dioxide + 2 5-Deoxyadenosine + 2 L-methionine + Protoporphyrinogen IX  (cytosol)

7. protoporphyrinogen oxidase (anaerobic), EC 1.3.3.4
   3 Fumarate + Protoporphyrinogen IX => Protoporphyrin + 3 Succinate  (cytosol)

8. cob(I)yrinic acid a,c-diamide adenosyltransferase, EC 2.5.1.17
   ATP + Cob(I)yrinate a,c diamide + proton => Adenosyl cobyrinate diamide + triphosphate(5-)  (cytosol)
   Genes: 749500.3.1368_31.peg

9. alpha-ribazole 5-phosphate phosphatase, EC 3.1.3.-
   N1-(5-Phospho-alpha-D-ribosyl)-5,6-dimethylbenzimidazole + Water => hydrogenphosphate + N1-(alpha-D-ribosyl)-5,6-dimethylbenzimidazole  (cytosol)

10. uroporphyrinogen methyltransferase, EC 2.1.1.107
   2 S-Adenosyl-L-methionine + Uroporphyrinogen III => 2 S-Adenosyl-L-homocysteine + dihydrosirohydrochlorin + proton  (cytosol)

11. sirohydrochlorin dehydrogenase (NAD), EC 1.3.1.76, 2.1.1.107
   dihydrosirohydrochlorin + Nicotinamide adenine dinucleotide => proton + Nicotinamide adenine dinucleotide - reduced + sirohydrochlorin  (cytosol)

12. sirohydrochlorin ferrochelatase, EC 2.1.1.107, 1.3.1.76, 4.99.1.4
   Fe2+ + sirohydrochlorin => 3 proton + Siroheme  (cytosol)

Subsystem: Vitamin B12 metabolism